Metabolic pathways - Pedobacter aquae (part 2 of 6)
KEGG pathway pej01100
Organism: Pedobacter aquae (Prokaryotes > Bacteria > Bacteroidota > Pedobacter)
Projected from a reference pathway through KEGG orthologs, so not all of it need apply to this organism.

Lycopene biosynthesis, geranylgeranyl-PP => lycopene (module M00097, complete in this genome)
11. all-trans-zeta-Carotene <=> all-trans-Neurosporene. all-trans-zeta-Carotene + Reduced acceptor + Oxygen <=> all-trans-Neurosporene + 2 H2O + Acceptor (R04798, EC 1.3.99.26, 1.3.99.28, 1.3.99.31). Catalysed by phytoene desaturase: crtI.
12. all-trans-Neurosporene <=> Lycopene. all-trans-Neurosporene + Reduced acceptor + Oxygen <=> Lycopene + Acceptor + 2 H2O (R04800, EC 1.3.99.26, 1.3.99.31). Catalysed by phytoene desaturase: crtI.

Pyrimidine ribonucleotide biosynthesis, UMP => UDP/UTP,CDP/CTP (module M00052, complete in this genome)
1. UMP <=> UDP. ATP + UMP <=> ADP + UDP (R00158, EC 2.7.4.22). Catalysed by uridylate kinase: FYC62_12065.
2. UDP <=> UTP. ATP + UDP <=> ADP + UTP (R00156, EC 2.7.4.6). Catalysed by nucleoside-diphosphate kinase: FYC62_11060.
3. UTP <=> CTP. ATP + UTP + Ammonia <=> ADP + Orthophosphate + CTP (R00571, EC 6.3.4.2). Catalysed by CTP synthase: FYC62_05675. Alternatively: ATP + UTP + L-Glutamine + H2O <=> ADP + Orthophosphate + CTP + L-Glutamate (R00573, EC 6.3.4.2). Catalysed by CTP synthase: FYC62_05675.
4. CTP <=> CDP. ATP + CDP <=> ADP + CTP (R00570, EC 2.7.4.6). Catalysed by nucleoside-diphosphate kinase: FYC62_11060.

NAD biosynthesis, aspartate => quinolinate => NAD (module M00115, complete in this genome)
1. L-Aspartate <=> Iminoaspartate. L-Aspartate + Oxygen <=> Iminoaspartate + Hydrogen peroxide (R00481, EC 1.4.3.16). Catalysed by L-aspartate oxidase: nadB (FYC62_13550).
2. Iminoaspartate <=> Quinolinate. Quinolinate + 2 H2O + Orthophosphate <=> Iminoaspartate + Glycerone phosphate (R04292, EC 2.5.1.72). Catalysed by quinolinate synthase: nadA (FYC62_13555).
3. Quinolinate <=> Nicotinate D-ribonucleotide. Nicotinate D-ribonucleotide + Diphosphate + CO2 <=> Quinolinate + 5-Phospho-alpha-D-ribose 1-diphosphate (R03348, EC 2.4.2.19). Catalysed by nicotinate-nucleotide pyrophosphorylase (carboxylating): nadC (FYC62_02040).
4. Nicotinate D-ribonucleotide <=> Deamino-NAD+. ATP + Nicotinate D-ribonucleotide <=> Diphosphate + Deamino-NAD+ (R03005, EC 2.7.7.18). Catalysed by nicotinate-nucleotide adenylyltransferase: FYC62_14520.
5. Deamino-NAD+ <=> NAD+. ATP + Deamino-NAD+ + L-Glutamine + H2O <=> AMP + Diphosphate + NAD+ + L-Glutamate (R00257, EC 6.3.5.1). Catalysed by NAD+ synthase (glutamine-hydrolysing): FYC62_16130.

Biotin biosynthesis, pimeloyl-ACP/CoA => biotin (module M00123, complete in this genome)
1. Pimeloyl-[acyl-carrier protein] <=> 8-Amino-7-oxononanoate. Pimeloyl-[acyl-carrier protein] + L-Alanine <=> 8-Amino-7-oxononanoate + Acyl-carrier protein + CO2 (R10124, EC 2.3.1.47). Catalysed by 8-amino-7-oxononanoate synthase: FYC62_04530.
2. New starting compound: Pimeloyl-CoA <=> 8-Amino-7-oxononanoate. Pimeloyl-CoA + L-Alanine <=> 8-Amino-7-oxononanoate + CoA + CO2 (R03210, EC 2.3.1.47). Catalysed by 8-amino-7-oxononanoate synthase: FYC62_04530.
3. 8-Amino-7-oxononanoate <=> 7,8-Diaminononanoate. S-Adenosyl-L-methionine + 8-Amino-7-oxononanoate <=> S-Adenosyl-4-methylthio-2-oxobutanoate + 7,8-Diaminononanoate (R03231, EC 2.6.1.62). Catalysed by adenosylmethionine---8-amino-7-oxononanoate aminotransferase: bioA (FYC62_07230).
4. 7,8-Diaminononanoate <=> Dethiobiotin. ATP + 7,8-Diaminononanoate + CO2 <=> ADP + Orthophosphate + Dethiobiotin (R03182, EC 6.3.3.3). Catalysed by dethiobiotin synthetase: bioD (FYC62_04525).
5. Dethiobiotin <=> Biotin. Dethiobiotin + Sulfur donor + 2 S-Adenosyl-L-methionine + 2 e- + 2 H+ <=> Biotin + 2 L-Methionine + 2 5'-Deoxyadenosine (R01078, EC 2.8.1.6). Catalysed by biotin synthase: bioB (FYC62_05415).

Galacturonate degradation, bacteria, galacturonate => pyruvate + glyceraldehyde-3P (module M00631, complete in this genome)
1. D-Galacturonate <=> D-Tagaturonate (R01983, EC 5.3.1.12). Catalysed by glucuronate isomerase: uxaC (FYC62_16230).
2. D-Tagaturonate <=> D-Altronate. D-Altronate + NAD+ <=> D-Tagaturonate + NADH + H+ (R02555, EC 1.1.1.58). Catalysed by tagaturonate reductase: FYC62_16320.
3. D-Altronate <=> 2-Dehydro-3-deoxy-D-gluconate. D-Altronate <=> 2-Dehydro-3-deoxy-D-gluconate + H2O (R01540, EC 4.2.1.7). Catalysed by altronate hydrolase: FYC62_09490, FYC62_16325.
4. 2-Dehydro-3-deoxy-D-gluconate <=> 2-Dehydro-3-deoxy-6-phospho-D-gluconate. ATP + 2-Dehydro-3-deoxy-D-gluconate <=> ADP + 2-Dehydro-3-deoxy-6-phospho-D-gluconate (R01541, EC 2.7.1.45). Catalysed by 2-dehydro-3-deoxygluconokinase: FYC62_16235.
5. 2-Dehydro-3-deoxy-6-phospho-D-gluconate <=> Pyruvate + D-Glyceraldehyde 3-phosphate. 2-Dehydro-3-deoxy-6-phospho-D-gluconate <=> D-Glyceraldehyde 3-phosphate + Pyruvate (R05605, EC 4.1.2.14). Catalysed by 2-dehydro-3-deoxyphosphogluconate aldolase / (4S)-4-hydroxy-2-oxoglutarate aldolase: FYC62_16240, FYC62_16450.

GDP-D-Rha4N biosynthesis, Fru-6P => GDP-D-Rha4N (module M01006, complete in this genome)
1. D-Fructose 6-phosphate <=> D-Mannose 6-phosphate. D-Mannose 6-phosphate <=> D-Fructose 6-phosphate (R00772, EC 5.3.1.8). Catalysed by mannose-6-phosphate isomerase: FYC62_07600, FYC62_09615.
2. D-Mannose 6-phosphate <=> D-Mannose 1-phosphate (R01818, EC 5.4.2.8). Catalysed by phosphomannomutase: glmM (FYC62_03000), glmM (FYC62_06840).
3. D-Mannose 1-phosphate <=> GDP-mannose. GTP + D-Mannose 1-phosphate <=> Diphosphate + GDP-mannose (R00885, EC 2.7.7.13). Catalysed by mannose-1-phosphate guanylyltransferase: FYC62_05300.
4. GDP-mannose <=> GDP-4-dehydro-6-deoxy-D-mannose. GDP-mannose <=> GDP-4-dehydro-6-deoxy-D-mannose + H2O (R00888, EC 4.2.1.47). Catalysed by GDPmannose 4,6-dehydratase: gmd (FYC62_11690).
5. GDP-4-dehydro-6-deoxy-D-mannose <=> GDP-4-amino-4,6-dideoxy-alpha-D-mannose. GDP-4-amino-4,6-dideoxy-alpha-D-mannose + 2-Oxoglutarate <=> GDP-4-dehydro-6-deoxy-D-mannose + L-Glutamate (R10460, EC 2.6.1.102). Catalysed by perosamine synthetase: FYC62_11670.

Adenine ribonucleotide biosynthesis, IMP => ADP,ATP (module M00049, complete in this genome)
1. IMP <=> N6-(1,2-Dicarboxyethyl)-AMP. GTP + IMP + L-Aspartate <=> GDP + Orthophosphate + N6-(1,2-Dicarboxyethyl)-AMP (R01135, EC 6.3.4.4). Catalysed by adenylosuccinate synthase: FYC62_02170.
2. N6-(1,2-Dicarboxyethyl)-AMP <=> AMP. N6-(1,2-Dicarboxyethyl)-AMP <=> Fumarate + AMP (R01083, EC 4.3.2.2). Catalysed by adenylosuccinate lyase: purB.
3. AMP <=> ADP. ATP + AMP <=> 2 ADP (R00127, EC 2.7.4.3). Catalysed by adenylate kinase: FYC62_09920.
4. ADP <=> ATP. ATP + NDP <=> ADP + Nucleoside triphosphate (R00331, EC 2.7.4.6). Catalysed by nucleoside-diphosphate kinase: FYC62_11060.

CMP-KDO biosynthesis, ribulose-5P => CMP-KDO (module M00063, complete in this genome)
1. D-Ribulose 5-phosphate <=> D-Arabinose 5-phosphate. D-Arabinose 5-phosphate <=> D-Ribulose 5-phosphate (R01530, EC 5.3.1.13). Catalysed by arabinose-5-phosphate isomerase: FYC62_05305.
2. D-Arabinose 5-phosphate <=> 3-Deoxy-D-manno-octulosonate 8-phosphate. 3-Deoxy-D-manno-octulosonate 8-phosphate + Orthophosphate <=> Phosphoenolpyruvate + D-Arabinose 5-phosphate + H2O (R03254, EC 2.5.1.55). Catalysed by 2-dehydro-3-deoxyphosphooctonate aldolase (KDO 8-P synthase): kdsA (FYC62_05315).
3. 3-Deoxy-D-manno-octulosonate 8-phosphate <=> 3-Deoxy-D-manno-octulosonate. 3-Deoxy-D-manno-octulosonate 8-phosphate + H2O <=> 3-Deoxy-D-manno-octulosonate + Orthophosphate (R03350, EC 3.1.3.45). Catalysed by 3-deoxy-D-manno-octulosonate 8-phosphate phosphatase (KDO 8-P phosphatase): FYC62_03330.
4. 3-Deoxy-D-manno-octulosonate <=> CMP-3-deoxy-D-manno-octulosonate. CTP + 3-Deoxy-D-manno-octulosonate <=> Diphosphate + CMP-3-deoxy-D-manno-octulosonate (R03351, EC 2.7.7.38). Catalysed by 3-deoxy-manno-octulosonate cytidylyltransferase (CMP-KDO synthetase): kdsB (FYC62_07315).

Isoleucine biosynthesis, pyruvate => 2-oxobutanoate (module M00535, complete in this genome)
1. Pyruvate <=> (R)-2-Methylmalate. Acetyl-CoA + Pyruvate + H2O <=> (R)-2-Methylmalate + CoA (R07399, EC 2.3.3.21). Catalysed by (R)-citramalate synthase: FYC62_10005.
2. (R)-2-Methylmalate <=> 2-Methylmaleate. (R)-2-Methylmalate <=> 2-Methylmaleate + H2O (R03896, EC 4.2.1.35). Catalysed by 3-isopropylmalate/(R)-2-methylmalate dehydratase large subunit: leuC (FYC62_09995); 3-isopropylmalate/(R)-2-methylmalate dehydratase small subunit: leuD (FYC62_10000).
3. 2-Methylmaleate <=> D-erythro-3-Methylmalate. 2-Methylmaleate + H2O <=> D-erythro-3-Methylmalate (R03898, EC 4.2.1.35). Catalysed by 3-isopropylmalate/(R)-2-methylmalate dehydratase large subunit: leuC; 3-isopropylmalate/(R)-2-methylmalate dehydratase small subunit: leuD.
4. D-erythro-3-Methylmalate <=> 2-Oxobutanoate. 2-Oxobutanoate + CO2 + NADH + H+ <=> D-erythro-3-Methylmalate + NAD+ (R00994, EC 1.1.1.85). Catalysed by 3-isopropylmalate dehydrogenase: leuB (FYC62_10010).

Glycine cleavage system (module M00621, complete in this genome)
1. Glycine + Lipoylprotein <=> [Protein]-S8-aminomethyldihydrolipoyllysine + CO2 (R03425, EC 1.4.4.2). Catalysed by glycine cleavage system P protein (glycine dehydrogenase): gcvP (FYC62_10085).
2. [Protein]-S8-aminomethyldihydrolipoyllysine + Tetrahydrofolate <=> Dihydrolipoylprotein + 5,10-Methylenetetrahydrofolate + Ammonia (R04125, EC 2.1.2.10). Catalysed by glycine cleavage system T protein (aminomethyltransferase): gcvT (FYC62_14905).
3. Dihydrolipoylprotein <=> Lipoylprotein. Dihydrolipoylprotein + NAD+ <=> Lipoylprotein + NADH + H+ (R03815, EC 1.8.1.4). Catalysed by dihydrolipoyl dehydrogenase: lpdA.
4. From the substrate of step 2: Glycine + Tetrahydrofolate <=> Ammonia + 5,10-Methylenetetrahydrofolate. Glycine + Tetrahydrofolate + NAD+ <=> 5,10-Methylenetetrahydrofolate + Ammonia + CO2 + NADH + H+ (R01221, EC 1.4.1.27). Catalysed by glycine cleavage system P protein (glycine dehydrogenase): gcvP; dihydrolipoyl dehydrogenase: lpdA; glycine cleavage system T protein (aminomethyltransferase): gcvT; glycine cleavage system H protein: gcvH (FYC62_11395).

Galactose degradation, Leloir pathway, galactose => alpha-D-glucose-1P (module M00632, complete in this genome)
1. D-Galactose <=> alpha-D-Galactose (R10619, EC 5.1.3.3). Catalysed by aldose 1-epimerase: FYC62_02795, FYC62_15565, FYC62_15570.
2. alpha-D-Galactose <=> alpha-D-Galactose 1-phosphate. ATP + alpha-D-Galactose <=> ADP + alpha-D-Galactose 1-phosphate (R01092, EC 2.7.1.6). Catalysed by galactokinase: galK (FYC62_04655).
3. alpha-D-Galactose 1-phosphate + UDP-glucose <=> UDP-alpha-D-galactose + D-Glucose 1-phosphate. UDP-glucose + alpha-D-Galactose 1-phosphate <=> D-Glucose 1-phosphate + UDP-alpha-D-galactose (R00955, EC 2.7.7.12). Catalysed by UDPglucose--hexose-1-phosphate uridylyltransferase: FYC62_04650.
4. UDP-alpha-D-galactose <=> UDP-glucose. UDP-glucose <=> UDP-alpha-D-galactose (R00291, EC 5.1.3.2). Catalysed by UDP-glucose 4-epimerase: galE (FYC62_06835), galE (FYC62_10420).

Fatty acid biosynthesis, initiation (module M00082, complete in this genome)
1. Acetyl-CoA <=> Malonyl-CoA. ATP + Acetyl-CoA + HCO3- <=> ADP + Orthophosphate + Malonyl-CoA (R00742, EC 6.4.1.2). Catalysed by acetyl-CoA carboxylase, biotin carboxylase subunit: accC (FYC62_09180), accC (FYC62_14760); acetyl-CoA carboxylase carboxyl transferase subunit alpha: FYC62_10170; acetyl-CoA carboxylase carboxyl transferase subunit beta: FYC62_03025; acetyl-CoA carboxylase biotin carboxyl carrier protein: accB (FYC62_14765).
2. Malonyl-CoA <=> Malonyl-[acyl-carrier protein]. Malonyl-CoA + Acyl-carrier protein <=> CoA + Malonyl-[acyl-carrier protein] (R01626, EC 2.3.1.39). Catalysed by [acyl-carrier-protein] S-malonyltransferase: fabD (FYC62_13100).
3. From the substrate of step 1: Acetyl-CoA <=> Acetyl-[acyl-carrier protein]. Reaction R01624. No gene is listed for this step.
4. Acetyl-[acyl-carrier protein] + Malonyl-[acyl-carrier protein] <=> Acetoacetyl-[acp]. Reaction R04355 (FYC62_15775), as in step 1 of module M00083.
* Alternative to steps 3-4: Acetyl-CoA + Malonyl-[acyl-carrier protein] <=> Acetoacetyl-[acp]. Acetyl-CoA + Malonyl-[acyl-carrier protein] <=> Acetoacetyl-[acp] + CoA + CO2 (R10707, EC 2.3.1.180). Catalysed by 3-oxoacyl-[acyl-carrier-protein] synthase III: FYC62_12565, FYC62_14770.

dTDP-L-Rha biosynthesis, Glc-1P => dTDP-L-Rha (module M00793, complete in this genome)
1. D-Glucose 1-phosphate <=> dTDP-glucose. dTTP + D-Glucose 1-phosphate <=> Diphosphate + dTDP-glucose (R02328, EC 2.7.7.24). Catalysed by glucose-1-phosphate thymidylyltransferase: rfbA (FYC62_11700).
2. dTDP-glucose <=> dTDP-4-oxo-6-deoxy-D-glucose. dTDP-glucose <=> dTDP-4-oxo-6-deoxy-D-glucose + H2O (R06513, EC 4.2.1.46). Catalysed by dTDP-glucose 4,6-dehydratase: rfbB (FYC62_10415), FYC62_10425.
3. dTDP-4-oxo-6-deoxy-D-glucose <=> dTDP-4-dehydro-beta-L-rhamnose (R06514, EC 5.1.3.13). Catalysed by dTDP-4-dehydrorhamnose 3,5-epimerase: rfbC (FYC62_15920).
4. dTDP-4-dehydro-beta-L-rhamnose <=> dTDP-L-rhamnose. dTDP-L-rhamnose + NADP+ <=> dTDP-4-dehydro-beta-L-rhamnose + NADPH + H+ (R02777, EC 1.1.1.133). Catalysed by dTDP-4-dehydrorhamnose reductase: FYC62_06730, FYC62_09940.

Lipoic acid biosynthesis, plants and bacteria, octanoyl-ACP => dihydrolipoyl-E2/H (module M00881, complete in this genome)
1. Octanoyl-[acp] <=> [Lipoyl-carrier protein E2]-N6-octanoyl-L-lysine. Octanoyl-[acp] + Lipoyl-carrier protein E2 <=> [Lipoyl-carrier protein E2]-N6-octanoyl-L-lysine + Acyl-carrier protein (R12427, EC 2.3.1.181). Catalysed by lipoyl(octanoyl) transferase: lipB (FYC62_15285).
2. [Lipoyl-carrier protein E2]-N6-octanoyl-L-lysine <=> Enzyme N6-(dihydrolipoyl)lysine. [Lipoyl-carrier protein E2]-N6-octanoyl-L-lysine + [Fe-S] cluster scaffold protein carrying a [4Fe-4S]2+ cluster + 2 S-Adenosyl-L-methionine + 2 Reduced [2Fe-2S] ferredoxin + 8 H+ <=> Enzyme N6-(dihydrolipoyl)lysine + [Fe-S] cluster scaffold protein + 2 Hydrogen sulfide + 4 Fe2+ + 2 L-Methionine + 2 5'-Deoxyadenosine + 2 Oxidized [2Fe-2S] ferredoxin (R12423, EC 2.8.1.8). Catalysed by lipoyl synthase: lipA (FYC62_10230).
3. From the substrate of step 1: Octanoyl-[acp] <=> [Glycine cleavage system H]-N6-octanoyl-L-lysine. Octanoyl-[acp] + Glycine cleavage system H <=> [Glycine cleavage system H]-N6-octanoyl-L-lysine + Acyl-carrier protein (R12428, EC 2.3.1.181). Catalysed by lipoyl(octanoyl) transferase: lipB.
4. [Glycine cleavage system H]-N6-octanoyl-L-lysine <=> Dihydrolipoylprotein. [Glycine cleavage system H]-N6-octanoyl-L-lysine + [Fe-S] cluster scaffold protein carrying a [4Fe-4S]2+ cluster + 2 S-Adenosyl-L-methionine + 2 Reduced [2Fe-2S] ferredoxin + 8 H+ <=> Dihydrolipoylprotein + [Fe-S] cluster scaffold protein + 2 Hydrogen sulfide + 4 Fe2+ + 2 L-Methionine + 2 5'-Deoxyadenosine + 2 Oxidized [2Fe-2S] ferredoxin (R12424, EC 2.8.1.8). Catalysed by lipoyl synthase: lipA.

Astaxanthin biosynthesis, beta-carotene => astaxanthin (module M01044, complete in this genome)
1. beta-Carotene <=> Echinenone. beta-Carotene + 2 Reduced acceptor + 2 Oxygen <=> Echinenone + 2 Acceptor + 3 H2O (R05345, EC 1.14.99.63). Catalysed by beta-carotene/zeaxanthin 4-ketolase: FYC62_10455.
2. Echinenone <=> Canthaxanthin. Echinenone + 2 Reduced acceptor + 2 Oxygen <=> Canthaxanthin + 2 Acceptor + 3 H2O (R07563, EC 1.14.99.63). Catalysed by beta-carotene/zeaxanthin 4-ketolase: FYC62_10455.
3. Canthaxanthin <=> Phoenicoxanthin. Canthaxanthin + 2 Reduced ferredoxin + H+ + Oxygen <=> Phoenicoxanthin + 2 Oxidized ferredoxin + H2O (R07568, EC 1.14.15.24). Catalysed by beta-carotene 3-hydroxylase: FYC62_10825.
4. Phoenicoxanthin <=> Astaxanthin. Phoenicoxanthin + 2 Reduced ferredoxin + H+ + Oxygen <=> Astaxanthin + 2 Oxidized ferredoxin + H2O (R07572, EC 1.14.15.24). Catalysed by beta-carotene 3-hydroxylase: FYC62_10825.

Zeaxanthin biosynthesis, lycopene => beta-carotene => zeaxanthin (module M01045, complete in this genome)
1. Lycopene <=> gamma-Carotene (R05341, EC 5.5.1.19). Catalysed by lycopene beta-cyclase: FYC62_03980.
2. gamma-Carotene <=> beta-Carotene (R03824, EC 5.5.1.19). Catalysed by lycopene beta-cyclase: FYC62_03980.
3. beta-Carotene => beta-Cryptoxanthin. beta-Carotene + 2 Reduced ferredoxin + H+ + Oxygen <=> beta-Cryptoxanthin + 2 Oxidized ferredoxin + H2O (R07558, EC 1.14.15.24). Catalysed by beta-carotene 3-hydroxylase: FYC62_10825.
4. beta-Cryptoxanthin => Zeaxanthin. beta-Cryptoxanthin + 2 Reduced ferredoxin + H+ + Oxygen <=> Zeaxanthin + 2 Oxidized ferredoxin + H2O (R07559, EC 1.14.15.24). Catalysed by beta-carotene 3-hydroxylase: FYC62_10825.

Proline biosynthesis, glutamate => proline (module M00015, complete in this genome)
1. L-Glutamate <=> L-Glutamyl 5-phosphate. ATP + L-Glutamate <=> ADP + L-Glutamyl 5-phosphate (R00239, EC 2.7.2.11). Catalysed by glutamate 5-kinase: proB (FYC62_02865).
2. L-Glutamyl 5-phosphate <=> L-Glutamate 5-semialdehyde. L-Glutamate 5-semialdehyde + Orthophosphate + NADP+ <=> L-Glutamyl 5-phosphate + NADPH + H+ (R03313, EC 1.2.1.41). Catalysed by glutamate-5-semialdehyde dehydrogenase: FYC62_02870.
3. L-Glutamate 5-semialdehyde <=> (S)-1-Pyrroline-5-carboxylate. L-Glutamate 5-semialdehyde <=> (S)-1-Pyrroline-5-carboxylate + H2O (R03314). Non-enzymatic.
4. (S)-1-Pyrroline-5-carboxylate <=> L-Proline. L-Proline + NADP+ <=> (S)-1-Pyrroline-5-carboxylate + NADPH + H+ (R01251, EC 1.5.1.2). Catalysed by pyrroline-5-carboxylate reductase: proC (FYC62_11860).

Glycogen biosynthesis, glucose-1P => glycogen/starch (module M00854, complete in this genome)
1. D-Glucose 1-phosphate <=> UDP-glucose. Reaction R00289. No gene is listed for this step.
2. UDP-glucose <=> Amylose. Reaction R00292. No gene is listed for this step.
3. From the substrate of step 1: D-Glucose 1-phosphate <=> ADP-glucose. ATP + D-Glucose 1-phosphate <=> Diphosphate + ADP-glucose (R00948, EC 2.7.7.27). Catalysed by glucose-1-phosphate adenylyltransferase: FYC62_12335.
4. ADP-glucose <=> Amylose. ADP-glucose + Amylose <=> ADP + Amylose (R02421, EC 2.4.1.21). Catalysed by starch synthase: FYC62_12340, FYC62_14300.
5. Amylose <=> Starch (R02110, EC 2.4.1.18). Catalysed by 1,4-alpha-glucan branching enzyme: glgB (FYC62_16940).

CMP-Leg5Ac7Ac biosynthesis, UDP-BacNAc4NAc => CMP-Leg5Ac7Ac (module M01011, complete in this genome)
1. UDP-N,N'-diacetylbacillosamine <=> 2,4-Diacetamido-2,4,6-trideoxy-D-mannopyranose. UDP-N,N'-diacetylbacillosamine + H2O <=> UDP + 2,4-Diacetamido-2,4,6-trideoxy-D-mannopyranose (R10187, EC 3.2.1.184). Catalysed by GDP/UDP-N,N'-diacetylbacillosamine 2-epimerase (hydrolysing): neuC (FYC62_11655).
2. 2,4-Diacetamido-2,4,6-trideoxy-D-mannopyranose <=> N,N'-Diacetyllegionaminate. 2,4-Diacetamido-2,4,6-trideoxy-D-mannopyranose + Phosphoenolpyruvate + H2O <=> N,N'-Diacetyllegionaminate + Orthophosphate (R10304, EC 2.5.1.101). Catalysed by N,N'-diacetyllegionaminate synthase: neuB (FYC62_11660).
3. N,N'-Diacetyllegionaminate <=> CMP-N,N'-diacetyllegionaminate. CTP + N,N'-Diacetyllegionaminate <=> CMP-N,N'-diacetyllegionaminate + Diphosphate (R10182, EC 2.7.7.82). Catalysed by CMP-N,N'-diacetyllegionaminic acid synthase: FYC62_11645.

Cysteine biosynthesis, homocysteine + serine => cysteine (module M00338, complete in this genome)
1. L-Serine + L-Homocysteine <=> L-Cystathionine. L-Serine + L-Homocysteine <=> L-Cystathionine + H2O (R01290, EC 4.2.1.22). Catalysed by cystathionine beta-synthase: FYC62_02810.
2. L-Cystathionine <=> L-Cysteine. L-Cystathionine + H2O <=> L-Cysteine + Ammonia + 2-Oxobutanoate (R01001, EC 4.4.1.1). Catalysed by cystathionine gamma-lyase: FYC62_08395.

Proline degradation, proline => glutamate (module M00970, complete in this genome)
1. L-Proline <=> (S)-1-Pyrroline-5-carboxylate. L-Proline + Quinone <=> (S)-1-Pyrroline-5-carboxylate + Hydroquinone (R01253, EC 1.5.5.2). Catalysed by proline dehydrogenase: FYC62_15410.
2. (S)-1-Pyrroline-5-carboxylate <=> L-Glutamate 5-semialdehyde. L-Glutamate 5-semialdehyde <=> (S)-1-Pyrroline-5-carboxylate + H2O (R03314). Non-enzymatic.
3. L-Glutamate 5-semialdehyde <=> L-Glutamate. L-Glutamate 5-semialdehyde + NADP+ + H2O <=> L-Glutamate + NADPH + H+ (R13148, EC 1.2.1.88). Catalysed by 1-pyrroline-5-carboxylate dehydrogenase: pruA (FYC62_15415).

Histidine biosynthesis, PRPP => histidine (module M00026, partly present)
1. 5-Phospho-alpha-D-ribose 1-diphosphate <=> 1-(5-Phospho-D-ribosyl)-ATP. 1-(5-Phospho-D-ribosyl)-ATP + Diphosphate <=> ATP + 5-Phospho-alpha-D-ribose 1-diphosphate (R01071, EC 2.4.2.17). Catalysed by ATP phosphoribosyltransferase: FYC62_06970.
2. 1-(5-Phospho-D-ribosyl)-ATP <=> Phosphoribosyl-AMP. 1-(5-Phospho-D-ribosyl)-ATP + H2O <=> Phosphoribosyl-AMP + Diphosphate (R04035, EC 3.6.1.31). Catalysed by phosphoribosyl-AMP cyclohydrolase / phosphoribosyl-ATP pyrophosphohydrolase: FYC62_07015.
3. Phosphoribosyl-AMP <=> 5-(5-Phospho-D-ribosylaminoformimino)-1-(5-phosphoribosyl)-imidazole-4-carboxamide. Phosphoribosyl-AMP + H2O <=> 5-(5-Phospho-D-ribosylaminoformimino)-1-(5-phosphoribosyl)-imidazole-4-carboxamide (R04037, EC 3.5.4.19). Catalysed by phosphoribosyl-AMP cyclohydrolase / phosphoribosyl-ATP pyrophosphohydrolase: FYC62_07015.
4. 5-(5-Phospho-D-ribosylaminoformimino)-1-(5-phosphoribosyl)-imidazole-4-carboxamide <=> N-(5'-Phospho-D-1'-ribulosylformimino)-5-amino-1-(5''-phospho-D-ribosyl)-4-imidazolecarboxamide (R04640, EC 5.3.1.16). Catalysed by phosphoribosylformimino-5-aminoimidazole carboxamide ribotide isomerase: FYC62_06995.
5. N-(5'-Phospho-D-1'-ribulosylformimino)-5-amino-1-(5''-phospho-D-ribosyl)-4-imidazolecarboxamide <=> D-erythro-1-(Imidazol-4-yl)glycerol 3-phosphate. N-(5'-Phospho-D-1'-ribulosylformimino)-5-amino-1-(5''-phospho-D-ribosyl)-4-imidazolecarboxamide + L-Glutamine <=> D-erythro-1-(Imidazol-4-yl)glycerol 3-phosphate + 1-(5'-Phosphoribosyl)-5-amino-4-imidazolecarboxamide + L-Glutamate (R04558, EC 4.3.2.10). Catalysed by imidazole glycerol-phosphate synthase subunit HisH: hisH (FYC62_06990).
6. D-erythro-1-(Imidazol-4-yl)glycerol 3-phosphate <=> 3-(Imidazol-4-yl)-2-oxopropyl phosphate. D-erythro-1-(Imidazol-4-yl)glycerol 3-phosphate <=> 3-(Imidazol-4-yl)-2-oxopropyl phosphate + H2O (R03457, EC 4.2.1.19). Catalysed by imidazoleglycerol-phosphate dehydratase / histidinol-phosphatase: hisB (FYC62_06985).
7. 3-(Imidazol-4-yl)-2-oxopropyl phosphate <=> L-Histidinol phosphate. L-Histidinol phosphate + 2-Oxoglutarate <=> 3-(Imidazol-4-yl)-2-oxopropyl phosphate + L-Glutamate (R03243, EC 2.6.1.9). Catalysed by histidinol-phosphate aminotransferase: hisC (FYC62_06980).
8. L-Histidinol phosphate <=> L-Histidinol. L-Histidinol phosphate + H2O <=> L-Histidinol + Orthophosphate (R03013, EC 3.1.3.15). Catalysed by imidazoleglycerol-phosphate dehydratase / histidinol-phosphatase: hisB.
9. L-Histidinol <=> L-Histidinal. L-Histidinol + NAD+ <=> L-Histidinal + NADH + H+ (R03012, EC 1.1.1.23). Catalysed by histidinol dehydrogenase: hisD (FYC62_06975).
10. L-Histidinal <=> L-Histidine. L-Histidinal + H2O + NAD+ <=> L-Histidine + NADH + H+ (R01163, EC 1.1.1.23). Catalysed by histidinol dehydrogenase: hisD.

Heme biosynthesis, plants and bacteria, glutamate => heme (module M00121, partly present)
1. L-Glutamate <=> L-Glutamyl-tRNA(Glu). tRNA(Glu) + L-Glutamate + ATP <=> L-Glutamyl-tRNA(Glu) + Diphosphate + AMP (R05578, EC 6.1.1.17). Catalysed by glutamyl-tRNA synthetase: FYC62_12440.
2. L-Glutamyl-tRNA(Glu) <=> (S)-4-Amino-5-oxopentanoate. L-Glutamyl-tRNA(Glu) + NADPH + H+ <=> (S)-4-Amino-5-oxopentanoate + tRNA(Glu) + NADP+ (R04109, EC 1.2.1.70). Catalysed by glutamyl-tRNA reductase: hemA (FYC62_09030).
3. (S)-4-Amino-5-oxopentanoate <=> 5-Aminolevulinate. 5-Aminolevulinate <=> (S)-4-Amino-5-oxopentanoate (R02272, EC 5.4.3.8). Catalysed by glutamate-1-semialdehyde 2,1-aminomutase: hemL (FYC62_09015).
4. 5-Aminolevulinate <=> Porphobilinogen. 2 5-Aminolevulinate <=> Porphobilinogen + 2 H2O (R00036, EC 4.2.1.24). Catalysed by porphobilinogen synthase: hemB (FYC62_09020).
5. Porphobilinogen <=> Hydroxymethylbilane. 4 Porphobilinogen + H2O <=> Hydroxymethylbilane + 4 Ammonia (R00084, EC 2.5.1.61). Catalysed by hydroxymethylbilane synthase: hemC (FYC62_09025).
6. Hydroxymethylbilane <=> Uroporphyrinogen III. Hydroxymethylbilane <=> Uroporphyrinogen III + H2O (R03165, EC 4.2.1.75). Catalysed by uroporphyrinogen-III synthase: FYC62_16015.
7. Uroporphyrinogen III <=> Coproporphyrinogen III. Reaction R03197. No gene is listed for this step.
8. Coproporphyrinogen III <=> Protoporphyrinogen IX. Coproporphyrinogen III + Oxygen <=> Protoporphyrinogen IX + 2 CO2 + 2 H2O (R03220, EC 1.3.3.3). Catalysed by coproporphyrinogen III oxidase: hemF (FYC62_04915). Alternatively: Coproporphyrinogen III + 2 S-Adenosyl-L-methionine <=> Protoporphyrinogen IX + 2 CO2 + 2 L-Methionine + 2 5'-Deoxyadenosine (R06895, EC 1.3.98.3). Catalysed by oxygen-independent coproporphyrinogen III oxidase: hemN (FYC62_06050).
9. Protoporphyrinogen IX <=> Protoporphyrin. Protoporphyrinogen IX + 3 Acceptor <=> Protoporphyrin + 3 Reduced acceptor (R12605, EC 1.3.99.-). Catalysed by protoporphyrinogen IX oxidase: hemJ (FYC62_08990).
10. Protoporphyrin <=> Heme. Protoporphyrin + Fe2+ <=> Heme + 2 H+ (R00310, EC 4.98.1.1). Catalysed by protoporphyrin/coproporphyrin ferrochelatase: FYC62_10450.

Glycolysis (Embden-Meyerhof pathway), glucose => pyruvate (module M00001, partly present)
1. alpha-D-Glucose <=> alpha-D-Glucose 6-phosphate. Polyphosphate + alpha-D-Glucose <=> Polyphosphate + alpha-D-Glucose 6-phosphate (R02189, EC 2.7.1.63). Catalysed by polyphosphate glucokinase: FYC62_13640.
2. alpha-D-Glucose 6-phosphate <=> D-Fructose 6-phosphate. Reaction R13199 (FYC62_16145), as in step 9 of module M00004.
3. D-Fructose 6-phosphate <=> D-Fructose 1,6-bisphosphate. ATP + D-Fructose 6-phosphate <=> ADP + D-Fructose 1,6-bisphosphate (R00756, EC 2.7.1.11). Catalysed by 6-phosphofructokinase 1: pfkA (FYC62_09240), pfkA (FYC62_12610).
4. D-Fructose 1,6-bisphosphate <=> Glycerone phosphate + D-Glyceraldehyde 3-phosphate. Reaction R01068. No gene is listed for this step.
5. Glycerone phosphate <=> D-Glyceraldehyde 3-phosphate. Reaction R01015 (FYC62_07960), as in step 1 of module M00002.
6. D-Glyceraldehyde 3-phosphate <=> 3-Phospho-D-glyceroyl phosphate. Reaction R01061 (gap), as in step 2 of module M00002.
7. 3-Phospho-D-glyceroyl phosphate <=> 3-Phospho-D-glycerate. Reaction R01512 (FYC62_09620), as in step 3 of module M00002.
8. 3-Phospho-D-glycerate <=> 2-Phospho-D-glycerate. Reaction R01518 (FYC62_02050), as in step 4 of module M00002.
9. 2-Phospho-D-glycerate <=> Phosphoenolpyruvate. Reaction R00658 (FYC62_09855), as in step 5 of module M00002.
10. Phosphoenolpyruvate <=> Pyruvate. Reaction R00200 (pyk), as in step 6 of module M00002.

Lysine biosynthesis, succinyl-DAP pathway, aspartate => lysine (module M00016, partly present)
1. L-Aspartate <=> 4-Phospho-L-aspartate. Reaction R00480 (FYC62_05530, FYC62_07375, thrA), as in step 1 of module M00018.
2. 4-Phospho-L-aspartate <=> L-Aspartate 4-semialdehyde. Reaction R02291 (FYC62_10500), as in step 2 of module M00018.
3. L-Aspartate 4-semialdehyde <=> (2S,4S)-4-Hydroxy-2,3,4,5-tetrahydrodipicolinate. L-Aspartate 4-semialdehyde + Pyruvate <=> (2S,4S)-4-Hydroxy-2,3,4,5-tetrahydrodipicolinate + H2O (R10147, EC 4.3.3.7). Catalysed by 4-hydroxy-tetrahydrodipicolinate synthase: FYC62_00165, FYC62_06515.
4. (2S,4S)-4-Hydroxy-2,3,4,5-tetrahydrodipicolinate <=> 2,3,4,5-Tetrahydrodipicolinate. 2,3,4,5-Tetrahydrodipicolinate + NAD+ + H2O <=> (2S,4S)-4-Hydroxy-2,3,4,5-tetrahydrodipicolinate + NADH + H+ (R04198, EC 1.17.1.8). Catalysed by 4-hydroxy-tetrahydrodipicolinate reductase: dapB (FYC62_08850). Alternatively: 2,3,4,5-Tetrahydrodipicolinate + NADP+ + H2O <=> (2S,4S)-4-Hydroxy-2,3,4,5-tetrahydrodipicolinate + NADPH + H+ (R04199, EC 1.17.1.8). Catalysed by 4-hydroxy-tetrahydrodipicolinate reductase: dapB.
5. 2,3,4,5-Tetrahydrodipicolinate <=> N-Succinyl-2-L-amino-6-oxoheptanedioate. Succinyl-CoA + 2,3,4,5-Tetrahydrodipicolinate + H2O <=> CoA + N-Succinyl-2-L-amino-6-oxoheptanedioate (R04365, EC 2.3.1.117). Catalysed by 2,3,4,5-tetrahydropyridine-2,6-dicarboxylate N-succinyltransferase: FYC62_01530.
6. N-Succinyl-2-L-amino-6-oxoheptanedioate <=> N-Succinyl-LL-2,6-diaminoheptanedioate. N-Succinyl-LL-2,6-diaminoheptanedioate + 2-Oxoglutarate <=> N-Succinyl-2-L-amino-6-oxoheptanedioate + L-Glutamate (R04475, EC 2.6.1.17). Catalysed by acetylornithine/N-succinyldiaminopimelate aminotransferase: FYC62_11885.
7. N-Succinyl-LL-2,6-diaminoheptanedioate <=> LL-2,6-Diaminoheptanedioate. Reaction R02734. No gene is listed for this step.
8. LL-2,6-Diaminoheptanedioate <=> meso-2,6-Diaminoheptanedioate (R02735, EC 5.1.1.7). Catalysed by diaminopimelate epimerase: FYC62_13775.
9. meso-2,6-Diaminoheptanedioate <=> L-Lysine. meso-2,6-Diaminoheptanedioate <=> L-Lysine + CO2 (R00451, EC 4.1.1.20). Catalysed by diaminopimelate decarboxylase: lysA (FYC62_05525).

Riboflavin biosynthesis, plants and bacteria, GTP => riboflavin/FMN/FAD (module M00125, partly present)
1. GTP <=> 2,5-Diamino-6-(5-phospho-D-ribosylamino)pyrimidin-4(3H)-one. GTP + 4 H2O <=> Formate + 2,5-Diamino-6-(5-phospho-D-ribosylamino)pyrimidin-4(3H)-one + 2 Orthophosphate (R00425, EC 3.5.4.25). Catalysed by 3,4-dihydroxy 2-butanone 4-phosphate synthase / GTP cyclohydrolase II: FYC62_01200.
2. 2,5-Diamino-6-(5-phospho-D-ribosylamino)pyrimidin-4(3H)-one <=> 5-Amino-6-(5'-phosphoribosylamino)uracil. 2,5-Diamino-6-(5-phospho-D-ribosylamino)pyrimidin-4(3H)-one + H2O <=> 5-Amino-6-(5'-phosphoribosylamino)uracil + Ammonia (R03459, EC 3.5.4.26). Catalysed by diaminohydroxyphosphoribosylaminopyrimidine deaminase / 5-amino-6-(5-phosphoribosylamino)uracil reductase: ribD (FYC62_05465).
3. 5-Amino-6-(5'-phosphoribosylamino)uracil <=> 5-Amino-6-(5'-phospho-D-ribitylamino)uracil. 5-Amino-6-(5'-phospho-D-ribitylamino)uracil + NADP+ <=> 5-Amino-6-(5'-phosphoribosylamino)uracil + NADPH + H+ (R03458, EC 1.1.1.193). Catalysed by diaminohydroxyphosphoribosylaminopyrimidine deaminase / 5-amino-6-(5-phosphoribosylamino)uracil reductase: ribD.
4. 5-Amino-6-(5'-phospho-D-ribitylamino)uracil <=> 5-Amino-6-(1-D-ribitylamino)uracil. Reaction R07280. No gene is listed for this step.
5. New starting compound: D-Ribulose 5-phosphate <=> L-3,4-Dihydroxybutan-2-one 4-phosphate. D-Ribulose 5-phosphate <=> L-3,4-Dihydroxybutan-2-one 4-phosphate + Formate (R07281, EC 4.1.99.12). Catalysed by 3,4-dihydroxy 2-butanone 4-phosphate synthase / GTP cyclohydrolase II: FYC62_01200.
6. 5-Amino-6-(1-D-ribitylamino)uracil + L-3,4-Dihydroxybutan-2-one 4-phosphate <=> 6,7-Dimethyl-8-(D-ribityl)lumazine. 5-Amino-6-(1-D-ribitylamino)uracil + L-3,4-Dihydroxybutan-2-one 4-phosphate <=> 6,7-Dimethyl-8-(D-ribityl)lumazine + 2 H2O + Orthophosphate (R04457, EC 2.5.1.78). Catalysed by 6,7-dimethyl-8-ribityllumazine synthase: FYC62_10210.
7. 6,7-Dimethyl-8-(D-ribityl)lumazine <=> Riboflavin. 2 6,7-Dimethyl-8-(D-ribityl)lumazine <=> Riboflavin + 5-Amino-6-(1-D-ribitylamino)uracil (R00066, EC 2.5.1.9). Catalysed by riboflavin synthase: FYC62_09175.
8. Riboflavin <=> FMN. ATP + Riboflavin <=> ADP + FMN (R00549, EC 2.7.1.26). Catalysed by riboflavin kinase / FMN adenylyltransferase: FYC62_08910.
9. FMN <=> FAD. ATP + FMN <=> Diphosphate + FAD (R00161, EC 2.7.7.2). Catalysed by riboflavin kinase / FMN adenylyltransferase: FYC62_08910.

Methionine biosynthesis, aspartate => homoserine => methionine (module M00017, partly present)
1. L-Aspartate <=> 4-Phospho-L-aspartate. Reaction R00480 (FYC62_05530, FYC62_07375, thrA), as in step 1 of module M00018.
2. 4-Phospho-L-aspartate <=> L-Aspartate 4-semialdehyde. Reaction R02291 (FYC62_10500), as in step 2 of module M00018.
3. L-Aspartate 4-semialdehyde <=> L-Homoserine. Reaction R01773 (thrA), as in step 3 of module M00018. Alternatively: Reaction R01775 (thrA), as in step 3 of module M00018.
4. L-Homoserine <=> O-Succinyl-L-homoserine. Succinyl-CoA + L-Homoserine <=> CoA + O-Succinyl-L-homoserine (R01777, EC 2.3.1.46). Catalysed by homoserine O-acetyltransferase/O-succinyltransferase: metX (FYC62_07450); homoserine O-succinyltransferase/O-acetyltransferase: metA (FYC62_14565).
5. O-Succinyl-L-homoserine <=> L-Cystathionine. O-Succinyl-L-homoserine + L-Cysteine <=> L-Cystathionine + Succinate (R03260, EC 2.5.1.48). Catalysed by cystathionine gamma-synthase: FYC62_07440.
6. From the product of step 3: L-Homoserine <=> O-Phospho-L-homoserine. Reaction R01771 (FYC62_15125), as in step 4 of module M00018.
7. O-Phospho-L-homoserine <=> L-Cystathionine. Reaction R13363. No gene is listed for this step.
8. L-Cystathionine <=> L-Homocysteine. Reaction R01286. No gene is listed for this step.
